Lipopolysaccharide Biosynthesis / Recycling in Spiroplasma taiwanense CT-1
Subsystem of KBase model GCF_000439435.1, a genome-scale metabolic model of Spiroplasma taiwanense CT-1. It holds 10 reactions.
The model file names no subsystems; reactions are grouped by the subsystem or pathway that their identifiers have in BiGG, VMH, KEGG or MetaCyc, so a group may be only a fragment of its pathway.

reaction | equation | compartment | EC | gene rule | PMID
rxn08708_c0: LPS heptose kinase I (LPS core synthesis) | ATP + heptosyl-heptosyl-kdo2-lipidA → ADP + 4 H+ + phospho-heptosyl-heptosyl-kdo2-lipidA | cytosol | - | - | -
rxn08712_c0: heptosyltransferase III (LPS core synthesis) | ADP-L-glycero-D-manno-heptose + phospho-heptosyl-heptosyl-kdo2-lipidA → ADP + heptosyl-phospho-heptosyl-heptosyl-kdo2-lipidA | cytosol | - | - | -
rxn08709_c0: LPS heptose kinase II (LPS core synthesis) | ATP + heptosyl-phospho-heptosyl-heptosyl-kdo2-lipidA → ADP + H+ + phospho-heptosyl-phospho-heptosyl-heptosyl-kdo2-lipidA | cytosol | - | - | -
rxn08954_c0: 3-deoxy-D-manno-octulosonic acid transferase III (LPS core biosynthesis) | CMP-KDO + phospho-heptosyl-phospho-heptosyl-heptosyl-kdo2-lipidA → CMP + H+ + kdo-phospho-heptosyl-phospho-heptosyl-heptosyl-kdo2-lipidA | cytosol | - | - | -
rxn09225_c0: rhamnosyltransferase I (LPS core biosynthesis) | 4 H+ + dTDP-rhamnose + kdo-phospho-heptosyl-phospho-heptosyl-heptosyl-kdo2-lipidA → dTDP + inner core oligosaccharide lipid A | cytosol | - | - | -
rxn08618_c0: glucosyltransferase I (LPS core synthesis) | UDP-glucose + inner core oligosaccharide lipid A → UDP + 4 H+ + glucosyl-inner core oligosaccharide lipid A | cytosol | - | - | -
rxn08583_c0: galactosyltransferase I (LPS core synthesis) | UDP-glucose + glucosyl-inner core oligosaccharide lipid A → UDP + galactosyl-glucosyl-inner core oligosaccharide lipid A | cytosol | - | - | -
rxn08619_c0: glucosyltransferase II (LPS core synthesis) | UDP-glucose + galactosyl-glucosyl-inner core oligosaccharide lipid A → UDP + glucosyl-galactosyl-glucosyl-inner core oligosaccharide lipid A | cytosol | - | - | -
rxn08620_c0: glucosyltransferase III (LPS core synthesis) | UDP-glucose + glucosyl-galactosyl-glucosyl-inner core oligosaccharide lipid A → UDP + glucosyl-glucosyl-galactosyl-glucosyl-inner core oligosaccharide lipid A | cytosol | - | - | -
rxn08713_c0: heptosyltransferase IV (LPS core synthesis) | ADP-L-glycero-D-manno-heptose + glucosyl-glucosyl-galactosyl-glucosyl-inner core oligosaccharide lipid A → ADP + core oligosaccharide lipid A | cytosol | - | - | -